Cardiolipin Biosynthesis CL(10:0/18:1(9Z)/18:1(9Z)/26:1(9Z)) (PW005777)

Organism: Saccharomyces cerevisiae S288C
Source: YMDB

Reactions of these enzymes among the pathway's metabolites
1. PA(10:0/18:1(9Z)) + Hydrogen Ion + Cytidine triphosphate => Pyrophosphate + CDP-DG(10:0/18:1(9Z)); enzyme: Phosphatidate cytidylyltransferase (CDS1), Phosphatidate cytidylyltransferase, mitochondrial (TAM41)
2. CDP-DG(10:0/18:1(9Z)) + Glycerol 3-phosphate => PGP(16:0/16:0) + Hydrogen Ion + Cytidine monophosphate; enzyme: CDP-diacylglycerol--glycerol-3-phosphate 3-phosphatidyltransferase (PGS1)
3. PGP(16:0/16:0) + water => phosphate + PG(16:0/16:0); enzyme: Phosphatidylglycerophosphatase GEP4, mitochondrial (GEP4)
4. PG(16:0/16:0) + CDP-DG(18:1(9Z)/26:1(9Z)) => Cytidine monophosphate + Hydrogen Ion + CL(10:0/18:1(9Z)/18:1(9Z)/26:1(9Z)); enzyme: Cardiolipin synthase (CRD1)
5. CL(10:0/18:1(9Z)/18:1(9Z)/26:1(9Z)) => 1-MLCL(0:0/10:0/18:1(9Z)/18:1(9Z)); enzyme: Cld1p (N1P9W4)
6. 2-MLCL(10:0/18:1(9Z)/18:1(9Z)/0:0) => CL(10:0/18:1(9Z)/18:1(9Z)/26:1(9Z)); enzyme: Taz1p (N1NWI7)

Proteins
Probable 1-acyl-sn-glycerol-3-phosphate acyltransferase (SLC1, YDL052C, P33333); Glycerol-3-phosphate O-acyltransferase 1 (GPT1, YBL011W, P32784); Glycerol-3-phosphate O-acyltransferase 2 (GPT2, YKR067W, P36148); Lysophospholipid acyltransferase (ALE1, YOR175C, Q08548); CDP-diacylglycerol--glycerol-3-phosphate 3-phosphatidyltransferase (PGS1, YCL004W, P25578); Phosphatidate cytidylyltransferase (CDS1, YBR029C, P38221); Cardiolipin synthase (CRD1, YDL142C, Q07560); Lipase 5 (TGL5, YOR081C, Q12043); Lipase 4 (TGL4, YKR089C, P36165); Phosphatidylglycerophosphatase GEP4, mitochondrial (GEP4, YHR100C, P38812); Taz1p (N1NWI7); Cld1p (N1P9W4); Mitochondrial distribution and morphology protein 35 (MDM35, YKL053C-A, O60200); Mitochondrial distribution and morphology protein 10 (MDM10, YAL010C, P18409); Maintenance of mitochondrial morphology protein 1 (MMM1, YLL006W, P41800); Mitochondrial distribution and morphology protein 34 (MDM34, YGL219C, P53083); Phosphatidate cytidylyltransferase, mitochondrial (TAM41, YGR046W, P53230); Protein UPS1, mitochondrial (UPS1, YLR193C, Q05776); Lysophosphatidic acid:oleoyl-CoA acyltransferase 1 (LOA1, YPR139C, Q06508); Mitochondrial distribution and morphology protein 12 (MDM12, YOL009C, Q92328)

Metabolites
Coenzyme A; Glycerol 3-phosphate; Pyrophosphate; LPA(16:0/0:0); Cytidine triphosphate; Palmityl-CoA; Dihydroxyacetone phosphate; Cytidine monophosphate; NADPH; NADP; hexadec-2-enoyl-CoA; palmitoyl-CoA; hydron; water; phosphate; PA(16:0/16:1(9Z)); CL(10:0/18:1(9Z)/18:1(9Z)/26:1(9Z)); 1-MLCL(0:0/10:0/18:1(9Z)/18:1(9Z)); 2-MLCL(10:0/18:1(9Z)/18:1(9Z)/0:0); CDP-DG(10:0/18:1(9Z)); CDP-DG(18:1(9Z)/26:1(9Z)); PA(10:0/18:1(9Z)); PGP(16:0/16:0); PG(16:0/16:0); Glycerone phosphate